Pathway: Ascorbate and aldarate metabolism - Vibrio sp. D3
KEGG pathway vii00053
Organism: Vibrio sp. D3 (Prokaryotes > Bacteria > other Gammaproteobacteria > Vibrio)
Derived from the reference map by orthology, which does not show that the pathway is active here.
Only part of this genome's gene assignments is listed here.
Class: Metabolism > Carbohydrate metabolism

[Reactions]
- Ascorbate => L-Ascorbate 6-phosphate. Protein N(pi)-phospho-L-histidine + Ascorbate <=> Protein histidine + L-Ascorbate 6-phosphate (R07671, EC 2.7.1.194). Catalysed by ascorbate PTS system EIIC component: ACHFJ9_04070.
